PHAs Metabolism in an organism or community that the file does not name
Subsystem of universe_grampos (cdanielmachado/carveme), a genome-scale metabolic model of an organism or community that the file does not name. It holds 100 reactions.
The model file names no subsystems; reactions are grouped by the subsystem or pathway that their identifiers have in BiGG, VMH, KEGG or MetaCyc, so a group may be only a fragment of its pathway.

reaction | equation | compartment | EC | gene rule | PMID
3 Hydroxyacyl ACPCoA Transacylase | (R)-3-Hydroxydecanoyl-[acyl-carrier protein] + CoA <-> Acyl carrier protein + (R)-Hydroxydecanoyl-CoA | cytosol | - | - | -
3 Hydroxyacyl ACPCoA Transacylase | (R)-3-Hydroxydodecanoyl-[acyl-carrier protein] + CoA <-> Acyl carrier protein + (R)-3-Hydroxydodecanoyl-CoA | cytosol | - | - | -
3 Hydroxyacyl ACPCoA Transacylase | (R)-3-Hydroxytetradecanoyl-[acyl-carrier protein] + CoA <-> Acyl carrier protein + (R)-3-hydroxytetradecanoyl-coa | cytosol | - | - | -
3 Hydroxyacyl ACPCoA Transacylase | (R)-3-hydroxy-cis-myristol-7-eoyl-[acyl-carrier protein] + CoA <-> Acyl carrier protein + (R)-3-hydroxy-cis-myristol-7-eoyl-CoA | cytosol | - | - | -
3 Hydroxyacyl ACPCoA Transacylase | (R)-3-Hydroxyoctanoyl-[acyl-carrier protein] + CoA <-> Acyl carrier protein + (R)-Hydroxyoctanoyl-CoA | cytosol | - | - | -
3 hydroxyacyl Coa dehydratase   3R  3 hydroxyoctanoyl CoA | (R)-Hydroxyoctanoyl-CoA <-> H2O + Trans-Oct-2-enoyl-CoA | cytosol | - | - | -
R hydroxy acyl CoA thioesterase  C80 | (R)-Hydroxyoctanoyl-CoA + H2O -> 3 hydroxyoctanoic acid + CoA + H+ | cytosol | - | - | -
R 3 Hydroxyacid Acyl CoA Synthetase  C80 | 3 hydroxyoctanoic acid + ATP + CoA -> (R)-Hydroxyoctanoyl-CoA + AMP + Diphosphate | cytosol | - | - | -
3R  3 Hydroxyacyl CoANADP oxidoreductase | 3-Oxooctanoyl-CoA + H+ + NADPH <-> (R)-Hydroxyoctanoyl-CoA + NADP+ | cytosol | 1.1.1.36 | - | -
3 hydroxyacyl Coa dehydratase   3R  3 hydroxy  7Z  tetradecenyl CoA | (R)-3-hydroxy-cis-myristol-7-eoyl-CoA <-> H2O + Trans cis tetradeca 2 7 dienoyl CoA | cytosol | - | - | -
R hydroxy acyl CoA thioesterase  C141 | (R)-3-hydroxy-cis-myristol-7-eoyl-CoA + H2O -> 3 hydroxy cis myristol 7 en + CoA + H+ | cytosol | - | - | -
R 3 Hydroxyacid Acyl CoA Synthetase  C141 | 3 hydroxy cis myristol 7 en + ATP + CoA -> (R)-3-hydroxy-cis-myristol-7-eoyl-CoA + AMP + Diphosphate | cytosol | - | - | -
R  Hydroxyacyl CoANADP oxidoreductase | 3 oxo 7Z tetradecenyl CoA + H+ + NADPH <-> (R)-3-hydroxy-cis-myristol-7-eoyl-CoA + NADP+ | cytosol | - | - | -
3 hydroxyacyl Coa dehydratase   3R  3 hydroxytetradecanoyl CoA | (R)-3-hydroxytetradecanoyl-coa <-> H2O + Trans-Tetradec-2-enoyl-CoA | cytosol | - | - | -
R hydroxy acyl CoA thioesterase  C140 | (R)-3-hydroxytetradecanoyl-coa + H2O -> 3 Hydroxytetradecanoic acid + CoA + H+ | cytosol | - | - | -
R 3 Hydroxyacid Acyl CoA Synthetase  C140 | 3 Hydroxytetradecanoic acid + ATP + CoA -> (R)-3-hydroxytetradecanoyl-coa + AMP + Diphosphate | cytosol | - | - | -
3R  3 Hydroxyacyl CoANADP oxidoreductase | 3-Oxotetradecanoyl-CoA + H+ + NADPH <-> (R)-3-hydroxytetradecanoyl-coa + NADP+ | cytosol | 1.1.1.36 | - | -
3 hydroxyacyl Coa dehydratase   3R  3 hydroxydodecanoyl CoA | (R)-3-Hydroxydodecanoyl-CoA <-> Trans-Dodec-2-enoyl-CoA + H2O | cytosol | - | - | -
R hydroxy acyl CoA thioesterase  C120 | (R)-3-Hydroxydodecanoyl-CoA + H2O -> 3 Hydroxydodecanoic acid + CoA + H+ | cytosol | - | - | -
R 3 Hydroxyacid Acyl CoA Synthetase  C120 | 3 Hydroxydodecanoic acid + ATP + CoA -> (R)-3-Hydroxydodecanoyl-CoA + AMP + Diphosphate | cytosol | - | - | -
R  Hydroxyacyl CoANADP oxidoreductase | 3-Oxododecanoyl-CoA + H+ + NADPH <-> (R)-3-Hydroxydodecanoyl-CoA + NADP+ | cytosol | - | - | -
3 hydroxyacyl Coa dehydratase   3R  3 hydroxydecanoyl CoA | (R)-Hydroxydecanoyl-CoA <-> Trans-Dec-2-enoyl-CoA + H2O | cytosol | - | - | -
R hydroxy acyl CoA thioesterase  C100 | (R)-Hydroxydecanoyl-CoA + H2O -> 3 hydroxydecanoic acid + CoA + H+ | cytosol | - | - | -
R 3 Hydroxyacid Acyl CoA Synthetase  C100 | 3 hydroxydecanoic acid + ATP + CoA -> (R)-Hydroxydecanoyl-CoA + AMP + Diphosphate | cytosol | - | - | -
3R  3 Hydroxyacyl CoANADP oxidoreductase | 3-Oxodecanoyl-CoA + H+ + NADPH <-> (R)-Hydroxydecanoyl-CoA + NADP+ | cytosol | 1.1.1.36 | - | -
R 3 Hydroxyacid Acyl CoA Synthetase  C40 | ATP + (R)-3-Hydroxybutanoate + CoA -> (R)-3-Hydroxybutyryl-CoA + AMP + Diphosphate | cytosol | - | - | -
3 Hydroxy 4 Acetylthiobutanoyl CoA Hydrolase | 3 Hydroxy 4 acetylthiobutanyl CoA + H2O -> 3 Hydroxy 4 acetylthiobutanoic acid + CoA + H+ | cytosol | - | - | -
3R  3 Hydroxyacyl CoANADP oxidoreductase | 3 oxo 4Z decenoyl CoA + H+ + NADPH <-> 3 Hydroxy 4Z decenoyl CoA + NADP+ | cytosol | - | - | -
3 hydroxyacyl Coa dehydratase   R  3 hydroxy  4Z  decenyl CoA | 3 Hydroxy 4Z decenoyl CoA <-> 2 trans 4 cis decadienoyl CoA + H2O | cytosol | - | - | -
R hydroxy phenyl acyl CoA thioesterase  C101 | 3 Hydroxy 4Z decenoyl CoA + H2O -> 3 Hydroxy 4Z decenic acid + CoA + H+ | cytosol | - | - | -
R 3 Hydroxyacid Acyl CoA Synthetase  C101 | 3 Hydroxy 4Z decenic acid + ATP + CoA -> 3 Hydroxy 4Z decenoyl CoA + AMP + Diphosphate | cytosol | - | - | -
R  Hydroxyacyl CoANADP oxidoreductase | 3 oxo 5Z dodedecenyl CoA + H+ + NADPH <-> (R)-Hydroxydodecanoyl-5-en-CoA + NADP+ | cytosol | - | - | -
3 hydroxyacyl Coa dehydratase   3R  3 hydroxy  5Z  dodedecenyl CoA | (R)-Hydroxydodecanoyl-5-en-CoA <-> Trans cis dodedeca 2 5 dienoyl CoA + H2O | cytosol | - | - | -
R hydroxy acyl CoA thioesterase  C121 | (R)-Hydroxydodecanoyl-5-en-CoA + H2O -> 3 Hydroxydodecanoic 5 en acid + CoA + H+ | cytosol | - | - | -
R 3 Hydroxyacid Acyl CoA Synthetase  C121 | 3 Hydroxydodecanoic 5 en acid + ATP + CoA -> (R)-Hydroxydodecanoyl-5-en-CoA + AMP + Diphosphate | cytosol | - | - | -
R  Hydroxyacyl CoANADP oxidoreductase | 3 oxo 6Z dodedecenyl CoA + H+ + NADPH <-> 3 hydroxy 6Z dodedecenyl CoA + NADP+ | cytosol | - | - | -
3 hydroxyacyl Coa dehydratase   R  3 hydroxy  6Z  dodedecenyl CoA | 3 hydroxy 6Z dodedecenyl CoA <-> Trans cis dodedec 2 6 dienoyl CoA + H2O | cytosol | - | - | -
R hydroxy acyl CoA thioesterase  C121d6 | 3 hydroxy 6Z dodedecenyl CoA + H2O -> 3 Hydroxydodecanoic 6 en acid + CoA + H+ | cytosol | - | - | -
R 3 Hydroxyacid Acyl CoA Synthetase  C121d6 | 3 Hydroxydodecanoic 6 en acid + ATP + CoA -> 3 hydroxy 6Z dodedecenyl CoA + AMP + Diphosphate | cytosol | - | - | -
R  Hydroxyacyl CoANADP oxidoreductase | 3 oxo 5Z tetradecenyl CoA + H+ + NADPH <-> 3 hydroxy 5Z tetradecenyl CoA + NADP+ | cytosol | - | - | -
3 hydroxyacyl Coa dehydratase   3R  3 hydroxy  5Z  tetradecenyl CoA | 3 hydroxy 5Z tetradecenyl CoA <-> H2O + Trans cis tetradeca 2 5 dienoyl CoA | cytosol | - | - | -
R hydroxy acyl CoA thioesterase  C141 | 3 hydroxy 5Z tetradecenyl CoA + H2O -> 3 hydroxy 5Z tetradecenic acid + CoA + H+ | cytosol | - | - | -
R 3 Hydroxyacid Acyl CoA Synthetase  C141 | 3 hydroxy 5Z tetradecenic acid + ATP + CoA -> 3 hydroxy 5Z tetradecenyl CoA + AMP + Diphosphate | cytosol | - | - | -
R  Hydroxyacyl CoANADP oxidoreductase | 3 oxo 5Z 8Z tetradec dienyl CoA + H+ + NADPH <-> 3 hydroxy 5Z 8Z tetradecedienyl CoA + NADP+ | cytosol | - | - | -
3 hydroxyacyl Coa dehydratase   3R  3 hydroxy 5Z 8Z  tetradecedienyl CoA | 3 hydroxy 5Z 8Z tetradecedienyl CoA <-> H2O + Trans cis cis tetradec 2 5 8 trienoyl CoA | cytosol | - | - | -
R hydroxy acyl CoA thioesterase  C142 | 3 hydroxy 5Z 8Z tetradecedienyl CoA + H2O -> 3 hydroxy 5Z 8Z tetradecedienic acid + CoA + H+ | cytosol | - | - | -
R 3 Hydroxyacid Acyl CoA Synthetase  C142 | 3 hydroxy 5Z 8Z tetradecedienic acid + ATP + CoA -> 3 hydroxy 5Z 8Z tetradecedienyl CoA + AMP + Diphosphate | cytosol | - | - | -
3R  3 Hydroxyacyl CoANADP oxidoreductase | 3-Oxohexanoyl-CoA + H+ + NADPH <-> (R)-Hydroxyhexanoyl-CoA + NADP+ | cytosol | 1.1.1.36 | - | -
3 hydroxyacyl Coa dehydratase   3R  3 hydroxyhexanoyl CoA | (R)-Hydroxyhexanoyl-CoA <-> H2O + Trans-Hex-2-enoyl-CoA | cytosol | - | - | -
R hydroxy acyl CoA thioesterase  C60 | (R)-Hydroxyhexanoyl-CoA + H2O -> 3 hydroxyhexanoic acid + CoA + H+ | cytosol | - | - | -
R 3 Hydroxyacid Acyl CoA Synthetase  C60 | 3 hydroxyhexanoic acid + ATP + CoA -> (R)-Hydroxyhexanoyl-CoA + AMP + Diphosphate | cytosol | - | - | -
3R  3 Hydroxyacyl CoANADP oxidoreductase | 3 oxoheptanoyl CoA + H+ + NADPH <-> 3 Hydroxyheptanoyl CoA + NADP+ | cytosol | - | - | -
3 hydroxyacyl Coa dehydratase   3R  3 hydroxyheptanoyl CoA | 3 Hydroxyheptanoyl CoA <-> H2O + Hep 2 enoyl CoA | cytosol | - | - | -
R hydroxy acyl CoA thioesterase  C70 | 3 Hydroxyheptanoyl CoA + H2O -> 3 hydroxyheptanoic acid + CoA + H+ | cytosol | - | - | -
R 3 Hydroxyacid Acyl CoA Synthetase  C70 | 3 hydroxyheptanoic acid + ATP + CoA -> 3 Hydroxyheptanoyl CoA + AMP + Diphosphate | cytosol | - | - | -
3R  3 Hydroxyacyl CoANADP oxidoreductase | 3 Oxononanoyl CoA + H+ + NADPH <-> 3 Hydroxynonanoyl CoA + NADP+ | cytosol | - | - | -
3 hydroxyacyl Coa dehydratase   3R  3 hydroxynonanoyl CoA | 3 Hydroxynonanoyl CoA <-> H2O + Nona 2 enoyl CoA | cytosol | - | - | -
R hydroxy acyl CoA thioesterase  C90 | 3 Hydroxynonanoyl CoA + H2O -> 3 hydroxynonanoic acid + CoA + H+ | cytosol | - | - | -
R 3 Hydroxyacid Acyl CoA Synthetase  C90 | 3 hydroxynonanoic acid + ATP + CoA -> 3 Hydroxynonanoyl CoA + AMP + Diphosphate | cytosol | - | - | -
R  Hydroxyacyl CoANADP oxidoreductase | 3 Oxophenyldecanoyl CoA + H+ + NADPH <-> 3 Hydroxyphenyldecanoyl CoA + NADP+ | cytosol | - | - | -
3 hydroxyacyl Coa dehydratase   3R  3 hydroxyphenyldecanoyl CoA | 3 Hydroxyphenyldecanoyl CoA <-> H2O + Phenyl deca 2 enoyl CoA | cytosol | - | - | -
R hydroxy phenyl acyl CoA thioesterase  Phenyl C100 | 3 Hydroxyphenyldecanoyl CoA + H2O -> 3 Hydroxy 10 phenyldecanoic acid + CoA + H+ | cytosol | - | - | -
R 3 Hydroxyacid Acyl CoA Synthetase  Phenyl C100 | 3 Hydroxy 10 phenyldecanoic acid + ATP + CoA -> 3 Hydroxyphenyldecanoyl CoA + AMP + Diphosphate | cytosol | - | - | -
R  Hydroxyacyl CoANADP oxidoreductase | 3 Oxophenylbutanoyl CoA + H+ + NADPH <-> 3 Hydroxyphenylbutanoyl CoA + NADP+ | cytosol | - | - | -
3 hydroxyacyl Coa dehydratase   3R  3 hydroxyphenylbutanoyl CoA | 3 Hydroxyphenylbutanoyl CoA <-> H2O + 4 Phenyl but 2 enoyl CoA | cytosol | - | - | -
R hydroxy phenyl acyl CoA thioesterase  Phenyl C40 | 3 Hydroxyphenylbutanoyl CoA + H2O -> 3 Hydroxyphenylbutanoic acid + CoA + H+ | cytosol | - | - | -
R 3 Hydroxyacid Acyl CoA Synthetase  Phenyl C40 | 3 Hydroxyphenylbutanoic acid + ATP + CoA -> 3 Hydroxyphenylbutanoyl CoA + AMP + Diphosphate | cytosol | - | - | -
R  Hydroxyacyl CoANADP oxidoreductase | 3 Oxophenylpentanoyl CoA + H+ + NADPH <-> 3 Hydroxyphenylpentanoyl CoA + NADP+ | cytosol | - | - | -
3 hydroxyacyl Coa dehydratase   3R  3 hydroxyphenylpentanoyl CoA | 3 Hydroxyphenylpentanoyl CoA <-> H2O + Phenyl pent 2 enoyl CoA | cytosol | - | - | -
R hydroxy phenyl acyl CoA thioesterase  Phenyl C50 | 3 Hydroxyphenylpentanoyl CoA + H2O -> 3 Hydroxy 5 phenylpentanoic acic + CoA + H+ | cytosol | - | - | -
R 3 Hydroxyacid Acyl CoA Synthetase  Phenyl C50 | 3 Hydroxy 5 phenylpentanoic acic + ATP + CoA -> 3 Hydroxyphenylpentanoyl CoA + AMP + Diphosphate | cytosol | - | - | -
R  Hydroxyacyl CoANADP oxidoreductase | 3 Oxophenylhexanoyl CoA + H+ + NADPH <-> 3 Hydroxyphenylhexanoyl CoA + NADP+ | cytosol | - | - | -
3 hydroxyacyl Coa dehydratase   3R  3 hydroxyphenylhexanoyl CoA | 3 Hydroxyphenylhexanoyl CoA <-> H2O + Phenyl hexa 2 enoyl CoA | cytosol | - | - | -
R hydroxy phenyl acyl CoA thioesterase  Phenyl C60 | 3 Hydroxyphenylhexanoyl CoA + H2O -> 3 Hydroxy 6 phenylhexanoic acid + CoA + H+ | cytosol | - | - | -
R 3 Hydroxyacid Acyl CoA Synthetase  Phenyl C60 | 3 Hydroxy 6 phenylhexanoic acid + ATP + CoA -> 3 Hydroxyphenylhexanoyl CoA + AMP + Diphosphate | cytosol | - | - | -
R  Hydroxyacyl CoANADP oxidoreductase | 3 Oxophenylheptanoyl CoA + H+ + NADPH <-> 3 Hydroxyphenylheptanoyl CoA + NADP+ | cytosol | - | - | -
3 hydroxyacyl Coa dehydratase   3R  3 hydroxyphenylheptanoyl CoA | 3 Hydroxyphenylheptanoyl CoA <-> H2O + Phenyl hepta 2 enoyl CoA | cytosol | - | - | -
R hydroxy phenyl acyl CoA thioesterase  Phenyl C70 | 3 Hydroxyphenylheptanoyl CoA + H2O -> 3 Hydroxy 7 phenylheptanoic acid + CoA + H+ | cytosol | - | - | -
R 3 Hydroxyacid Acyl CoA Synthetase  Phenyl C70 | 3 Hydroxy 7 phenylheptanoic acid + ATP + CoA -> 3 Hydroxyphenylheptanoyl CoA + AMP + Diphosphate | cytosol | - | - | -
R  Hydroxyacyl CoANADP oxidoreductase | 3 Oxophenyloctanoyl CoA + H+ + NADPH <-> 3 Hydroxyphenyloctanoyl CoA + NADP+ | cytosol | - | - | -
3 hydroxyacyl Coa dehydratase   3R  3 hydroxyphenyloctanoyl CoA | 3 Hydroxyphenyloctanoyl CoA <-> H2O + Phenyl octa 2 enoyl CoA | cytosol | - | - | -
R hydroxy phenyl acyl CoA thioesterase  Phenyl C80 | 3 Hydroxyphenyloctanoyl CoA + H2O -> 3 Hydroxy 8 phenyloctanoic acid + CoA + H+ | cytosol | - | - | -
R 3 Hydroxyacid Acyl CoA Synthetase  Phenyl C80 | 3 Hydroxy 8 phenyloctanoic acid + ATP + CoA -> 3 Hydroxyphenyloctanoyl CoA + AMP + Diphosphate | cytosol | - | - | -
R  Hydroxyacyl CoANADP oxidoreductase | 3 Oxophenylnonanoyl CoA + H+ + NADPH <-> 3 Hydroxyphenylnonanoyl CoA + NADP+ | cytosol | - | - | -
3 hydroxyacyl Coa dehydratase   3R  3 hydroxyphenylnonanoyl CoA | 3 Hydroxyphenylnonanoyl CoA <-> H2O + Phenyl nona 2 enoyl CoA | cytosol | - | - | -
R hydroxy phenyl acyl CoA thioesterase  Phenyl C90 | 3 Hydroxyphenylnonanoyl CoA + H2O -> 3 Hydroxy 9 phenylnonanoic acid + CoA + H+ | cytosol | - | - | -
R 3 Hydroxyacid Acyl CoA Synthetase  Phenyl C90 | 3 Hydroxy 9 phenylnonanoic acid + ATP + CoA -> 3 Hydroxyphenylnonanoyl CoA + AMP + Diphosphate | cytosol | - | - | -
R  Hydroxyacyl CoANADP oxidoreductase | 3 Oxo 6 acetylthiohexanoyl CoA + H+ + NADPH <-> 3 Hydroxy 6 acetylthiohexanoyl CoA + NADP+ | cytosol | - | - | -
3 hydroxyacyl Coa dehydratase   3R  3 hydroxy 6 acetylthiohexanoyl CoA | 3 Hydroxy 6 acetylthiohexanoyl CoA <-> 6 acetylthiohex 2 enoyl CoA + H2O | cytosol | - | - | -
R hydroxy acetylthio acyl CoA thioesterase  Acetylthio C60 | 3 Hydroxy 6 acetylthiohexanoyl CoA + H2O -> 3 Hydroxy 6acetylthiohexanoic acid + CoA + H+ | cytosol | - | - | -
R 3 Hydroxyacid Acyl CoA Synthetase  Acetylthio C60 | 3 Hydroxy 6acetylthiohexanoic acid + ATP + CoA -> 3 Hydroxy 6 acetylthiohexanoyl CoA + AMP + Diphosphate | cytosol | - | - | -
R 3 Hydroxyacid Acyl CoA Synthetase  C160 | 3 Hydroxyhexadecanoic acid + ATP + CoA -> 3 Hydroxyhexadecanoyl CoA + AMP + Diphosphate | cytosol | - | - | -
3 hydroxyacyl Coa dehydratase   3R  3 hydroxyhexadecanoyl CoA | 3 Hydroxyhexadecanoyl CoA <-> H2O + Trans-Hexadec-2-enoyl-CoA | cytosol | - | - | -
R hydroxy acyl CoA thioesterase  C160 | 3 Hydroxyhexadecanoyl CoA + H2O -> 3 Hydroxyhexadecanoic acid + CoA + H+ | cytosol | - | - | -
R 3 Hydroxyacid Acyl CoA Synthetase  C50 | 3 Hydroxypentanoic acid + ATP + CoA -> 3 Hydroxpypentoyl CoA + AMP + Diphosphate | cytosol | - | - | -
3 hydroxyacyl Coa dehydratase   3R  3 hydroxypentanoyl CoA | 3 Hydroxpypentoyl CoA <-> H2O + Pent-2-enoyl-CoA | cytosol | - | - | -
R hydroxy acyl CoA thioesterase  C50 | 3 Hydroxpypentoyl CoA + H2O -> 3 Hydroxypentanoic acid + CoA + H+ | cytosol | - | - | -
R 3 Hydroxyacid Acyl CoA Synthetase  Acetylthio C40 | 3 Hydroxy 4 acetylthiobutanoic acid + ATP + CoA -> 3 Hydroxy 4 acetylthiobutanyl CoA + AMP + Diphosphate | cytosol | - | - | -
3 hydroxyacyl Coa dehydratase   3R  3 hydroxy 4 acetylthiobutanoyl CoA | 3 Hydroxy 4 acetylthiobutanyl CoA <-> 4 acetylthiobut 2 enoyl CoA + H2O | cytosol | - | - | -
R hydroxy acetylthio acyl CoA thioesterase  Acetylthio C40 | 3 Hydroxy 4 acetylthiobutanyl CoA + H2O -> 3 Hydroxy 4 acetylthiobutanoic acid + CoA + H+ | cytosol | - | - | -